AGORA2 Escherichia coli KTE12: Benzoate degradation
Organism: Escherichia coli KTE12
3 reactions and 2 genes.

reaction | equation | compartment | EC | gene rule | PMID
3OXCOAT: 3-oxoadipyl-CoA thiolase | CoA + 3-Oxoadipyl-CoA => Acetyl-CoA + Succinyl-CoA | cytosol | 2.3.1.174 | - | -
BZDIOLDH: 1,2-dihydrodihydroxybenzoate dehydrogenase | cis-1,2-dihydroxycyclohexa-3,5-diene-1-carboxylate + NAD+ => Catechol + CO2 + H+ + NADH | cytosol | 1.3.1.25 | WP_000347633.1 | -
BZLFCL: benzoylformate carboxy-lyase | Benzoylformate + H+ <=> Benzaldehyde + CO2 | cytosol | - | WCQ_RS11030 | -